Alanine and aspartate metabolism in Saccharomyces cerevisiae
Subsystem of S. cerevisiae genome-scale model (bheavner/yeast_models), a genome-scale metabolic model of Saccharomyces cerevisiae. It holds 10 reactions and 10 genes.

- glutamate + oxaloacetate <-> 2-oxoglutarate + L-aspartate in the mitochondrion. Aspartate aminotransferase, mitochondrial (EC 2.6.1.1), encoded by AAT1 [YKL106W].
- glutamate + pyruvate <-> 2-oxoglutarate + L-alanine in the mitochondrion. Probable alanine aminotransferase, mitochondrial (EC 2.6.1.2), encoded by ALT1 [YLR089C].
- CoA + O-acetylcarnitine -> acetyl-CoA + carnitinium in the mitochondrion. Putative mitochondrial carnitine O-acetyltransferase (EC 2.3.1.7), encoded by YAT1 [YAR035W].
- acetyl-CoA + carnitinium -> CoA + O-acetylcarnitine in the cytoplasm. Carnitine O-acetyltransferase, mitochondrial (EC 2.3.1.7), encoded by CAT2 [YML042W].
- homocysteine + S-adenosyl-L-methionine -> L-methionine + S-adenosyl-L-homocysteine in the cytoplasm. Homocysteine S-methyltransferase 1 (EC 2.1.1.10), encoded by MHT1 [YLL062C].
- homocysteine + S-adenosyl-L-methionine -> L-methionine + S-adenosyl-L-homocysteine in the cytoplasm. Homocysteine S-methyltransferase 2 (EC 2.1.1.10), encoded by SAM4 [YPL273W].
- L-glutamate + oxaloacetate <-> 2-oxoglutarate + L-aspartate in the cytoplasm. Aspartate aminotransferase, cytoplasmic (EC 2.6.1.1), encoded by AAT2 [YLR027C].
- ATP + L-aspartate + L-glutamine -> AMP + L-asparagine + L-glutamate + diphosphate in the cytoplasm. Asparagine synthetase [glutamine-hydrolyzing] 1 (EC 6.3.5.4), encoded by ASN1 [YPR145W].
- L-glutamate + pyruvate <-> 2-oxoglutarate + L-alanine in the cytoplasm. Probable alanine aminotransferase (EC 2.6.1.2), encoded by ALT2 [YDR111C].
- ATP + L-aspartate + L-glutamine -> AMP + L-asparagine + L-glutamate + diphosphate in the cytoplasm. Asparagine synthetase [glutamine-hydrolyzing] 2 (EC 6.3.5.4), encoded by ASN2 [YGR124W].